output_orthofinder_from_HS (PaulineGHG/aucomana): L-valine biosynthesis
Organism: an organism or community that the file does not name
4 reactions and 9 genes.

1. acetolactate synthase (ACETOLACTSYN-RXN)
   H+ + 2 pyruvate -> (S)-2-acetolactate + CO2  (cytosol)
   Genes: (ECIAI1_3847) or (ECIAI1_0078) or (ECIAI1_3846) or (ECIAI1_0077) or (ECIAI1_3955) or (ECIAI1_3956)

2. ketol-acid reductoisomerase (ACETOLACTREDUCTOISOM-RXN)
   (S)-2-acetolactate + NADPH + H+ -> (2R)-2,3-dihydroxy-3-methylbutanoate + NADP+  (cytosol)
   Genes: ECIAI1_3961

3. dihydroxy-acid dehydratase (DIHYDROXYISOVALDEHYDRAT-RXN)
   (2R)-2,3-dihydroxy-3-methylbutanoate -> H2O + 3-methyl-2-oxobutanoate  (cytosol)
   Genes: ECIAI1_3958

4. branched-chain-amino-acid transaminase (BRANCHED-CHAINAMINOTRANSFERVAL-RXN)
   L-valine + 2-oxoglutarate <-> L-glutamate + 3-methyl-2-oxobutanoate  (cytosol)
   Genes: ECIAI1_3957